One subsystem of AGORA2 Enterococcus faecalis M7, a genome-scale metabolic model of Enterococcus faecalis M7, version 2.01: 8 reactions and 13 genes.

- 2,5-Diamino-6-hydroxy-4-(5-phosphoribosylamino)-pyrimidine + H2O + H+ => 5-Amino-6-(5-phosphoribosylamino)uracil + Ammonium in the cytosol. diaminohydroxyphosphoribosylaminopyrimidine deaminase (EC 3.5.4.26), encoded by WP_002380594.1.
- 4 Fe2+ + 4 H+ + O2 => 4 Fe3+ + 2 H2O in the cytosol. Ferroxidase (EC 1.16.3.1), encoded by EFM7_RS15855.
- ATP + GTP => AMP + Guanosine 3-diphosphate 5-triphosphate + H+ in the cytosol. GTP diphosphokinase (EC 2.7.6.5), encoded by EFM7_RS06215 or (WP_002357079.1 or WP_002356482.1 or WP_002356484.1 or EFM7_RS04770).
- H2O + NMN => phosphate + N-Ribosylnicotinamide in the cytosol. 5-Nucleotidase (dTMP) (EC 3.1.3.35, 3.1.3.5, 3.1.3.89), encoded by WP_002410075.1 or EFM7_RS15255.
- 5-Amino-6-(5-phosphoribitylamino)uracil + H2O => 4-(1-D-Ribitylamino)-5-aminouracil + phosphate in the cytosol. pyrimidine phosphatase (EC 3.1.3.-), encoded by 1111677.3.1272.peg.
- ATP + Riboflavin => ADP + FMN + H+ in the cytosol. Riboflavin Kinase (EC 2.7.1.26), encoded by 1111677.3.262_17_19.peg.
- ATP + FMN + H+ => FAD + Diphosphate in the cytosol. FMN Adenylyltransferase (EC 2.7.7.2), encoded by 1111677.3.262_17_19.peg.
- FMN + H+ + NADH => Reduced FMN + NAD+ in the cytosol. FMN reductase (EC 1.5.1.29), encoded by WP_002357432.1 or WP_002357906.1.

Genes: WP_002380594.1, EFM7_RS15855, 1111677.3.262_17_19.peg, WP_002357432.1, WP_002357906.1, EFM7_RS06215, WP_002357079.1, WP_002356482.1, WP_002356484.1, EFM7_RS04770, WP_002410075.1, EFM7_RS15255, 1111677.3.1272.peg

Subsystem: Vitamin B2 metabolism